Nostoc-punctiforme (paromita98/RECONSTRUCTION-OF-GENOME-SCALE-METABOLIC-MODEL): 3,8-divinyl-chlorophyllide a biosynthesis III (aerobic, light independent)
Organism: Nostoc punctiforme
13 reactions and 11 genes.

- 4 H+ + UroporphyrinogenIII → 4 CO2 + CoproporphyrinogenIII in the cytosol. Uroporphyrinogen-III carboxy-lyase (EC 4.1.1.37), encoded by NC_010628_1_3167467_3166457.
- 2 H+ + O2 + CoproporphyrinogenIII → 2 H2O + 2 CO2 + ProtoporphyrinogenIX in the cytosol. Coproporphyrinogen:oxygen oxidoreductase(decarboxylating) (EC 1.3.3.3), encoded by NC_010628_1_6400174_6401181.
- 3 O2 + 2 ProtoporphyrinogenIX → 6 H2O + 2 Protoporphyrin in the cytosol. Protoporphyrinogen-IX:oxygen oxidoreductase (EC 1.3.3.4), encoded by NC_010628_1_6489881_6490435.
- H2O + ATP + Protoporphyrin + Mg ⇌ Phosphate + 3 H+ + ADP + Mg-protoporphyrin IX in the cytosol. Magnesium-protoporphyrin IX chelatase (EC 6.6.1.1), encoded by NC_010628_1_1622932_1624941 and NC_010628_1_3318847_3322578 and NC_010628_1_7791021_7792079.
- S-Adenosyl-L-methionine + Mg-protoporphyrin IX ⇌ S-Adenosyl-homocysteine + Mg-Protoporphyrin IX 13-monomethyl ester in the cytosol. S-adenosyl-L-methionine:magnesium-protoporphyrin-IX O-methyltransferase (EC 2.1.1.11), encoded by NC_010628_1_1943007_1942339.
- H+ + O2 + NADPH + Mg-Protoporphyrin IX 13-monomethyl ester → H2O + NADP + 13(1)-Hydroxy-Mg-protoporphyrin IX 13-monomethyl ester in the cytosol. magnesium-protoporphyrin-IX 13-monomethyl ester,NADPH:oxygen oxidoreductase (hydroxylating) (EC 1.14.13.81), encoded by NC_010628_1_2034664_2035728 or NC_010628_1_7966158_7967189.
- H+ + O2 + NADPH + 13(1)-Hydroxy-Mg-protoporphyrin IX 13-monomethyl ester → 2 H2O + NADP + 13(1)-Oxo-Mg-protoporphyrin IX 13-monomethyl ester in the cytosol. magnesium-protoporphyrin-IX 13-monomethyl ester,NADPH:oxygen oxidoreductase (hydroxylating) (EC 1.14.13.81), encoded by NC_010628_1_2034664_2035728 or NC_010628_1_7966158_7967189.
- O2 + NADPH + 13(1)-Oxo-Mg-protoporphyrin IX 13-monomethyl ester → 2 H2O + NADP + Divinylprotochlorophyllide in the cytosol. magnesium-protoporphyrin-IX 13-monomethyl ester,NADPH:oxygen oxidoreductase (hydroxylating) (EC 1.14.13.81), encoded by NC_010628_1_2034664_2035728 or NC_010628_1_7966158_7967189.
- 1.5 O2 + ProtoporphyrinogenIX → 3 H2O + Protoporphyrin in the cytosol. protoporphyrinogen oxidase (aerobic) (EC 1.3.3.4), encoded by NC_010628_1_6489881_6490435.
- 3 Fumarate + ProtoporphyrinogenIX → 3 Succinate + Protoporphyrin in the cytosol. protoporphyrinogen oxidase (anaerobic) (EC 1.3.3.4), encoded by NC_010628_1_6489881_6490435.
- 2 H+ + 2 O2 + CoproporphyrinogenIII → 2 CO2 + 2 H2O2 + ProtoporphyrinogenIX in the cytosol. coproporphyrinogen oxidase (EC 1.3.3.3), encoded by NC_010628_1_6400174_6401181.
- 4 H+ + UroporphyrinogenI → 4 CO2 + CoproporphyrinogenI in the cytosol. Uroporphyrinogen I carboxy-lyase (EC 4.1.1.37), encoded by NC_010628_1_3167467_3166457.
- 2 H2O + 2 ATP + Protochlorophyllide + 2 Reducedferredoxin → 2 Phosphate + 2 ADP + Chlorophyllide + 2 Oxidizedferredoxin in the cytosol. ATP-dependent ferredoxin:protochlorophyllide-a 7,8-oxidoreductase (EC 1.3.7.7), encoded by NC_010628_1_5499590_5498190 and NC_010628_1_6112356_6110833.

Genes: NC_010628_1_3167467_3166457, NC_010628_1_6400174_6401181, NC_010628_1_6489881_6490435, NC_010628_1_1622932_1624941, NC_010628_1_3318847_3322578, NC_010628_1_7791021_7792079, NC_010628_1_1943007_1942339, NC_010628_1_2034664_2035728, NC_010628_1_7966158_7967189, NC_010628_1_5499590_5498190, NC_010628_1_6112356_6110833